2026097.4 (emmamglass/bacterialvaginosis_interactions): Pyrimidine metabolism
Organism: Bifidobacteriaceae bacterium VN002
34 reactions and 36 genes.
The model file names no subsystems; reactions are grouped by the subsystem or pathway that their identifiers have in BiGG, VMH, KEGG or MetaCyc, so a group may be only a fragment of its pathway.
The model names genes by KEGG entries, such as bla:BLA_0674. These are probably homologs, not this organism's own genes.

1. OPRT (rxn38243_c), EC 2.4.2.10
   Orotidylic acid + PPi + H+ <=> Orotate + PRPP  (cytosol)
   Genes: bla:BLA_0674 or gva:HMPREF0424_0921

2. UMP diphosphorylase (rxn29942_c), EC 2.4.2.9
   Uracil + PRPP => PPi + H+ + UMP  (cytosol)
   Genes: gvh:HMPREF9231_1368 or gvg:HMPREF0421_20089

3. Ump Kinase (rxn32095_c), EC 2.7.4.14, 2.7.4.22, 2.7.4.4
   UMP + ATP + H+ <=> ADP + UDP  (cytosol)
   Genes: gvg:HMPREF0421_20809 or ske:Sked_19860

4. Rxnqt-4150 (rxn31059_c), EC 3.1.3.5
   H2O + UMP => Phosphate + Uridine  (cytosol)
   Genes: bih:BIP78_1623

5. Uridine:Phosphate Alpha-D-Ribosyltransferase (rxn01366_c), EC 2.4.2.2, 2.4.2.3
   Uridine + Phosphate <=> Uracil + Ribose 1-phosphate  (cytosol)
   Genes: glo:Glov_2578 or spoa:EQM13_03920

6. deoxyuridine:orthophosphate 2-deoxy-D-ribosyltransferase (rxn01799_c), EC 2.4.2.1, 2.4.2.23, 2.4.2.3
   Deoxyuridine + Phosphate <=> deoxyribose-1-phosphate + Uracil  (cytosol)
   Genes: glo:Glov_2578 or spoa:EQM13_03920

7. dUTP:uridine 5'-phosphotransferase (rxn01679_c), EC 2.7.1.48
   Uridine + dUTP <=> H+ + UMP + dUDP  (cytosol)

8. dTTP:uridine 5'-phosphotransferase (rxn01516_c), EC 2.7.1.48
   Uridine + TTP <=> H+ + UMP + dTDP  (cytosol)

9. Thymidylate Kinase (rxn33672_c), EC 2.7.4.12, 2.7.4.13, 2.7.4.9
   ATP + H+ + dTMP <=> dTDP + ADP  (cytosol)
   Genes: gvh:HMPREF9231_1283

10. 2'-Deoxyuridine 5'-diphosphate:oxidized-thioredoxin (rxn30431_c), EC 1.17.4.1
   UDP + trdrd <=> dUDP + trdox + H2O  (cytosol)
   Genes: gvg:HMPREF0421_21333 or gvg:HMPREF0421_21332 or ppac:PAP_09525 or jpo:G7058_09485

11. ATP:dUMP phosphotransferase (rxn30447_c), EC 2.7.4.4, 2.7.4.9
   ATP + H+ + dUMP <=> ADP + dUDP  (cytosol)
   Genes: gvh:HMPREF9231_1283

12. 2'-Deoxycytidine diphosphate:oxidized-thioredoxin 2'-oxidoreductase (rxn30430_c), EC 1.17.4.1
   CDP + trdrd <=> dCDP + H2O + trdox  (cytosol)
   Genes: gvg:HMPREF0421_21333 or gvg:HMPREF0421_21332 or ppac:PAP_09525 or jpo:G7058_09485

13. Cytidylate Kinase (rxn28376_c), EC 2.7.4.14, 2.7.4.25
   dCMP + ATP + H+ <=> ADP + dCDP  (cytosol)
   Genes: ske:Sked_19860

14. Thioredoxin Reductase (Nadph) (rxn32758_c), EC 1.6.4.5, 1.8.1.9
   NADPH + H+ + trdox <=> NADP + trdrd  (cytosol)
   Genes: gvg:HMPREF0421_20118 or psyh:D0S48_18060 or tsm:ASU32_13775 or cmr:Cycma_1744

15. (S)-Dihydroorotate:Nad+ Oxidoreductase (rxn01361_c), EC 1.3.1.14, 1.3.3.2
   S-Dihydroorotate + NAD <=> NADH + H+ + Orotate  (cytosol)
   Genes: tsu:Tresu_2513 or gvg:HMPREF0421_20752

16. (S)-dihydroorotate:quinone oxidoreductase (rxn31423_c), EC 1.3.5.2
   Chinone + S-Dihydroorotate <=> Quinol + Orotate  (cytosol)
   Genes: gvh:HMPREF9231_1161

17. Cytidine-5'-Monophosphate Phosphoribohydrolase (rxn15049_c), EC 3.2.2.10
   H2O + CMP <=> Cytosine + alpha-D-Ribose 5-phosphate  (cytosol)
   Genes: prag:EKN56_03970

18. ATP:pseudouridine 5'-phosphotransferase (rxn02375_c), EC 2.7.1.83
   Pseudouridine + ATP <=> Pseudouridine 5'-phosphate + ADP + H+  (cytosol)
   Genes: gvg:HMPREF0421_21148

19. ODCase (rxn38244_c), EC 4.1.1.23
   H+ + Orotidylic acid => CO2 + UMP  (cytosol)
   Genes: gvg:HMPREF0421_20750

20. Cytidylate Kinase (rxn27766_c), EC 2.7.4.14, 2.7.4.25
   ATP + CMP + H+ <=> ADP + CDP  (cytosol)
   Genes: ske:Sked_19860

21. P1,P4-Bis(5'-Uridyl)-Tetraphosphate Uridylohydrolase (rxn00714_c), EC 3.6.1.17
   UppppU + H2O => UTP + H+ + UMP  (cytosol)
   Genes: pas:Pars_2202

22. CTP synthase (rxn33242_c), EC 6.3.4.2
   H2O + ATP + L-Glutamine + UTP => ADP + Phosphate + L-Glutamate + CTP + 2 H+  (cytosol)
   Genes: gvg:HMPREF0421_21084

23. CTP aminohydrolase (rxn00407_c), EC 3.5.4.13
   H2O + CTP + H+ <=> NH3 + UTP  (cytosol)
   Genes: gvh:HMPREF9231_0072

24. Utp:Ammonia Ligase (Adp-Forming) (rxn32058_c), EC 6.3.4.2
   ATP + NH3 + UTP => ADP + Phosphate + CTP + 2 H+  (cytosol)
   Genes: gvg:HMPREF0421_21084

25. CARBPSYN-RXN (rxn38060_c), EC 6.3.5.5
   H2O + 2 ATP + L-Glutamine + H2CO3 => 2 ADP + Phosphate + L-Glutamate + 2 H+ + Carbamoylphosphate  (cytosol)
   Genes: gvg:HMPREF0421_20758 or haxi:HAALTHF_04080n or gvg:HMPREF0421_20757

26. ASPCARBTRANS-RXN (rxn35448_c), EC 2.1.3.2
   Carbamoylphosphate + L-Aspartate => N-Carbamoyl-L-aspartate + Phosphate + H+  (cytosol)
   Genes: gvg:HMPREF0421_20748

27. Dihydroorotase (rxn35449_c), EC 3.5.2.3
   H+ + N-Carbamoyl-L-aspartate <=> H2O + S-Dihydroorotate  (cytosol)
   Genes: gvg:HMPREF0421_20749

28. Dctp Deaminase (rxn32567_c), EC 3.5.4.13
   dCTP + H2O + H+ <=> NH3 + dUTP  (cytosol)
   Genes: gvh:HMPREF9231_0072

29. Dutp Pyrophosphatase (rxn32257_c), EC 3.6.1.19, 3.6.1.23
   dUTP + H2O => dUMP + PPi + 2 H+  (cytosol)
   Genes: gvg:HMPREF0421_20624 or gvh:HMPREF9231_1158 or cst:CLOST_0588

30. 5,10-Methylenetetrahydrofolate:dUMP C-methyltransferase (rxn32556_c), EC 2.1.1.45
   5-10-Methylenetetrahydrofolate + dUMP => dTMP + Dihydrofolate  (cytosol)
   Genes: gvg:HMPREF0421_20547

31. 5'-nucleotidase (dTMP) (rxn29955_c), EC 3.1.3.35, 3.1.3.5
   H2O + dTMP => Thymidine + Phosphate  (cytosol)
   Genes: bih:BIP78_1623

32. 5'-Nucleotidase (Dump) (rxn29956_c), EC 3.1.3.5
   H2O + dUMP => Phosphate + Deoxyuridine  (cytosol)
   Genes: bih:BIP78_1623

33. 5'-Nucleotidase (Dcmp) (rxn29952_c), EC 3.1.3.-, 3.1.3.5
   H2O + dCMP => Deoxycytidine + Phosphate  (cytosol)
   Genes: bih:BIP78_1623

34. Cytidine-5'-Monophosphate Phosphohydrolase (rxn32982_c), EC 3.1.3.5, 3.1.3.91
   H2O + CMP => Cytidine + Phosphate  (cytosol)
   Genes: bih:BIP78_1623

Genes: gvg:HMPREF0421_20624, gvh:HMPREF9231_1158, cst:CLOST_0588, gvg:HMPREF0421_21333, gvg:HMPREF0421_21332, ppac:PAP_09525, jpo:G7058_09485, bla:BLA_0674, gva:HMPREF0424_0921, prag:EKN56_03970, gvg:HMPREF0421_21148, gvg:HMPREF0421_20547, gvg:HMPREF0421_20118, psyh:D0S48_18060, tsm:ASU32_13775, cmr:Cycma_1744, gvg:HMPREF0421_20748, tsu:Tresu_2513, gvg:HMPREF0421_20752, gvg:HMPREF0421_21084, gvg:HMPREF0421_20809, ske:Sked_19860, gvg:HMPREF0421_20750, gvh:HMPREF9231_1368, gvg:HMPREF0421_20089, glo:Glov_2578, spoa:EQM13_03920, pas:Pars_2202, gvg:HMPREF0421_20758, haxi:HAALTHF_04080n, gvg:HMPREF0421_20757, gvh:HMPREF9231_1283, gvh:HMPREF9231_0072, bih:BIP78_1623, gvg:HMPREF0421_20749, gvh:HMPREF9231_1161